One subsystem of Clostridium_18 (cgj-tang/MAMBO_MCMC_run), a genome-scale metabolic model of Clostridium novyi NT: 12 reactions and 11 genes.
The model file names no subsystems; reactions are grouped by the subsystem or pathway that their identifiers have in BiGG, VMH, KEGG or MetaCyc, so a group may be only a fragment of its pathway.

- ATP + D-Ribose <-> ADP + H+ + ribose-5-phosphate in the cytosol_0. ATP:D-ribose 5-phosphotransferase (EC 2.7.1.15), encoded by fig|386415.7.peg.1701.
- ribose-5-phosphate <-> D-Ribulose5-phosphate in the cytosol_0. D ribose 5 phosphate aldose ketose isomerase (EC 5.3.1.6), encoded by fig|386415.7.peg.2047.
- D-Ribulose5-phosphate <-> D-Xylulose5-phosphate in the cytosol_0. D-Ribulose-5-phosphate 3-epimerase (EC 5.1.3.1), encoded by fig|386415.7.peg.1340.
- Glyceraldehyde3-phosphate + Sedoheptulose7-phosphate <-> ribose-5-phosphate + D-Xylulose5-phosphate in the cytosol_0. Sedoheptulose 7 phosphate D glyceraldehyde 3 phosphate glycolaldehyde transferase (EC 2.2.1.1), encoded by (fig|386415.7.peg.377) or (fig|386415.7.peg.376).
- ATP + ribose-5-phosphate <-> AMP + H+ + PRPP in the cytosol_0. ATP D ribose 5 phosphate diphosphotransferase (EC 2.7.6.1), encoded by fig|386415.7.peg.137.
- Ribose 1-phosphate <-> ribose-5-phosphate in the cytosol_0. D-Ribose 1,5-phosphomutase (EC 5.4.2.2, 5.4.2.7), encoded by fig|386415.7.peg.604.
- ATP + 2-keto-3-deoxygluconate <-> ADP + H+ + 2-Keto-3-deoxy-6-phosphogluconate in the cytosol_0. ATP:2-dehydro-3-deoxy-D-gluconate 6-phosphotransferase (EC 2.7.1.178, 2.7.1.45), encoded by fig|386415.7.peg.1786.
- 2-Keto-3-deoxy-6-phosphogluconate <-> Pyruvate + Glyceraldehyde3-phosphate in the cytosol_0. 2 dehydro 3 deoxy D gluconate 6 phosphate D glyceraldehyde 3 phosphate lyase (EC 4.1.2.-, 4.1.2.14), encoded by (fig|386415.7.peg.584) and (fig|386415.7.peg.584).
- Glyceraldehyde3-phosphate + Sedoheptulose7-phosphate <-> D-fructose-6-phosphate + D-Erythrose4-phosphate in the cytosol_0. sedoheptulose 7 phosphate D glyceraldehyde 3 phosphate glyceronetransferase (EC 2.2.1.2), encoded by fig|386415.7.peg.2253.
- deoxyribose-5-phosphate <-> Acetaldehyde + Glyceraldehyde3-phosphate in the cytosol_0. 2 deoxy D ribose 5 phosphate acetaldehyde lyase D glyceraldehyde 3 phosphate forming (EC 4.1.2.4), encoded by fig|386415.7.peg.603.
- deoxyribose-1-phosphate <-> deoxyribose-5-phosphate in the cytosol_0. 2-Deoxy-D-ribose 1-phosphate 1,5-phosphomutase (EC 5.4.2.7), encoded by fig|386415.7.peg.604.
- ADP + H+ + deoxyribose-5-phosphate <-> ATP + Thyminose in the cytosol_0. Deoxyribokinase (EC 2.7.1.15), encoded by fig|386415.7.peg.1701.

Genes: fig|386415.7.peg.584, fig|386415.7.peg.2047, fig|386415.7.peg.1701, fig|386415.7.peg.1786, fig|386415.7.peg.1340, fig|386415.7.peg.2253, fig|386415.7.peg.604, fig|386415.7.peg.603, fig|386415.7.peg.137, fig|386415.7.peg.377, fig|386415.7.peg.376

Subsystem: Pentose phosphate pathway